Pathway: Nitrogen metabolism - Pseudomonas putida NBRC 14164
KEGG pathway ppun00910
Organism: Pseudomonas putida NBRC 14164 (Prokaryotes > Bacteria > other Gammaproteobacteria > Pseudomonas)
The steps and any description are KEGG's general ones. This genome's genes are matched to them by orthology.
Class: Metabolism > Energy metabolism

Reactions
  Nitrite => Ammonia. Ammonia + 3 NAD+ + 2 H2O <=> Nitrite + 3 NADH + 3 H+ (R00787, EC 1.7.1.15). Catalysed by nitrite reductase (NADH) large subunit: nirB (PP4_40660); nitrite reductase (NADH) small subunit: nirD (PP4_40650).
  Carbamoyl phosphate => Carbamate. ATP + Carbamate <=> ADP + Carbamoyl phosphate (R01395, EC 2.7.2.2). Catalysed by carbamate kinase: arcC (PP4_43170).
  Ammonia => L-Glutamine. ATP + L-Glutamate + Ammonia <=> ADP + Orthophosphate + L-Glutamine (R00253, EC 6.3.1.2). Catalysed by glutamine synthetase: PP4_12730, PP4_13620, glnT (PP4_21630), PP4_25200, PP4_36440, glnA (PP4_51120), spuB (PP4_52550), spuI (PP4_52560), PP4_53600.
  L-Glutamate <=> Ammonia. L-Glutamate + NAD+ + H2O <=> 2-Oxoglutarate + Ammonia + NADH + H+ (R00243, EC 1.4.1.2). Catalysed by glutamate dehydrogenase: gdhB (PP4_37690).
  L-Glutamate <=> Ammonia. L-Glutamate + NADP+ + H2O <=> 2-Oxoglutarate + Ammonia + NADPH + H+ (R00248, EC 1.4.1.13, 1.4.1.4). Catalysed by glutamate dehydrogenase (NADP+): gdhA (PP4_46000); glutamate synthase (NADPH) large chain: gltB (PP4_51410); glutamate synthase (NADPH) small chain: gltD (PP4_51400).
  L-Glutamine => L-Glutamate. 2 L-Glutamate + NADP+ <=> L-Glutamine + 2-Oxoglutarate + NADPH + H+ (R00114, EC 1.4.1.13). Catalysed by glutamate synthase (NADPH) large chain: gltB; glutamate synthase (NADPH) small chain: gltD.
  CO2 => HCO3-. HCO3- + H+ <=> CO2 + H2O (R10092, EC 4.2.1.1). Catalysed by carbonic anhydrase: cynT (PP4_00910), cynT (PP4_36650).
  HCO3- + Cyanate => Carbamate. Cyanate + H+ + HCO3- <=> CO2 + Carbamate (R03546, EC 4.2.1.104). Catalysed by cyanate lyase: cynS (PP4_36660).
  2-Nitropropane => Nitrite. Ethylnitronate + Oxygen + Reduced FMN <=> Acetaldehyde + Nitrite + FMN + H2O (R00025, EC 1.13.12.16). Catalysed by nitronate monooxygenase: PP4_04620, PP4_18550.
  Nitrile => Ammonia. Nitrile + 2 H2O <=> Carboxylate + Ammonia (R00540, EC 3.5.5.1). Catalysed by nitrilase: PP4_48150.

Other genes on the map
  nasA (PP4_37570): nitrate transporter [K02575]
